Path2Models BMID000000140876: Dioxin degradation
Organism: Amycolatopsis mediterranei S699
8 reactions and 7 genes.
The model assigns no subsystems; reactions are grouped by the KEGG pathway of their KEGG reaction, so a group may be only a fragment of its pathway. Arrows are two-way because the pipeline did not curate directions.

reaction | equation | compartment | EC | gene rule | PMID
MNXR3976_i: R02601 | H2O + 2-Hydroxy-2,4-pentadienoate ⇌ 4-hydroxy-2-oxopentanoate | intracellular | 4.2.1.-, 4.2.1.80 | RAM_RS43410 | -
MNXR2997_i: 4-hydroxy-2-oxopentanoate pyruvate-lyase (acetaldehyde-forming) | pyruvate + acetaldehyde ⇌ 4-hydroxy-2-oxopentanoate | intracellular | 4.1.3.39 | dmpG | -
MNXR353_i: acetaldehyde:NAD+ oxidoreductase (CoA-acetylating) | H(+) + NADH(2-) + acetyl-CoA(4-) ⇌ CoA + acetaldehyde + NAD(+) | intracellular | 1.2.1.10 | RAM_RS21200 | -
MNXR6788_i: biphenyl,NADH2:oxygen oxidoreductase (2,3-hydroxylating) | H(+) + NADH(2-) + biphenyl + dioxygen ⇌ (1S,2R)-3-phenylcyclohexa-3,5-diene-1,2-diol + NAD(+) | intracellular | 1.14.12.18 | RAM_RS22005 or RAM_RS38085 or RAM_RS40260 | -
MNXR15995_i: biphenyl,NADH:oxygen oxidoreductase (2,3-hydroxylating) | H(+) + biphenyl + dioxygen + NADPH ⇌ (1S,2R)-3-phenylcyclohexa-3,5-diene-1,2-diol + NADP(+) | intracellular | 1.14.12.18 | RAM_RS22005 or RAM_RS38085 or RAM_RS40260 | -
MNXR15994_i: R05262 | H(+) + dioxygen + NADPH + 4-chlorobiphenyl ⇌ NADP(+) + (1S,2R)-3-(4-chlorophenyl)cyclohexa-3,5-diene-1,2-diol | intracellular | 1.14.12.18 | RAM_RS22005 or RAM_RS38085 or RAM_RS40260 | -
MNXR15993_i: biphenyl,NADH:oxygen oxidoreductase (2,3-hydroxylating) | H(+) + NADH(2-) + dioxygen + 4-chlorobiphenyl ⇌ (1S,2R)-3-(4-chlorophenyl)cyclohexa-3,5-diene-1,2-diol + NAD(+) | intracellular | 1.14.12.18 | RAM_RS22005 or RAM_RS38085 or RAM_RS40260 | -
MNXR59574_i: R03966 | (3E)-2-oxohex-3-enedioate ⇌ (3E)-2-oxohex-3-enedioate | intracellular | 5.3.2.-, 5.3.2.6 | RAM_RS44600 | -

Genes: dmpG, RAM_RS43410, RAM_RS44600, RAM_RS21200, RAM_RS22005, RAM_RS38085, RAM_RS40260